ModelinRefCondition_2mecdp (SystemsBioinformatics/cbmpy): Riboflavin metabolism
Organism: an organism or community that the file does not name
3 reactions.
The model file names no subsystems; reactions are grouped by the subsystem or pathway that their identifiers have in BiGG, VMH, KEGG or MetaCyc, so a group may be only a fragment of its pathway.

1. acid phosphatase (FMN) (ACP1_FMN), EC 3.1.3.102, 3.1.3.2
   H2O + FMN => Phosphate + Riboflavin  (cytosol)

2. GTP cyclohydrolase II (GTPCII)
   3 H2O + GTP => 2 H+ + Diphosphate + Formate + 2,5-Diamino-6-hydroxy-4-(5'-phosphoribosylamino)-pyrimidine  (cytosol)

3. diaminohydroxyphosphoribosylaminopyrimidine deaminase (DHPPDA)
   H+ + H2O + 2,5-Diamino-6-hydroxy-4-(5'-phosphoribosylamino)-pyrimidine => Ammonium + 5-Amino-6-(5'-phosphoribosylamino)uracil  (cytosol)